One subsystem of SRR9220351.asm1 (Gibbons-Lab/2021_microbiome_course_data), a genome-scale metabolic model of an organism or community that the file does not name: 7 reactions and 12 genes.
The model file names no subsystems; reactions are grouped by the subsystem or pathway that their identifiers have in BiGG, VMH, KEGG or MetaCyc, so a group may be only a fragment of its pathway.

1. Aminoacetone:oxygen oxidoreductase(deaminating)(flavin-containing), EC 1.4.3.21, 1.4.3.4, 1.4.3.6
   Aminoacetone + H2O + O2 => Hydrogen peroxide + Methylglyoxal + Ammonium  (cytosol)

2. Aldose reductase (methylglyoxal), EC 1.1.1.-
   H+ + Methylglyoxal + NADPH => Acetol cytosol + NADP+  (cytosol)
   Genes: k141_11_43 or k141_163_10 or k141_197_8 or k141_207_13 or k141_38_24 or k141_40_30 or k141_48_25

3. D-Lactaldehyde:NAD+ 1-oxidoreductase, EC 1.1.1.78, 1.1.1.79
   H+ + Methylglyoxal + NADH => D-Lactaldehyde + NAD+  (cytosol)
   Genes: k141_0_12 or k141_40_30 or k141_48_25

4. Lacaldehyde reductase (R-propane-1,2-diol forming), EC 1.1.1.77
   H+ + D-Lactaldehyde + NADH <=> (R)-Propane-1,2-diol + NAD+  (cytosol)
   Genes: k141_48_25

5. Lactoylglutathione lyase, EC 4.4.1.5
   Reduced glutathione + Methylglyoxal => (R)-S-Lactoylglutathione  (cytosol)
   Genes: k141_106_32 or k141_29_64

6. Hydroxyacylglutathione hydrolase, EC 3.1.2.6
   H2O + (R)-S-Lactoylglutathione => Reduced glutathione + H+ + D-Lactate  (cytosol)
   Genes: k141_200_24

7. Methylglyoxal synthase, EC 4.2.3.3
   Dihydroxyacetone phosphate => Methylglyoxal + Phosphate  (cytosol)
   Genes: k141_193_2 (can also be spontaneous)

Subsystem: Methylglyoxal Metabolism